One subsystem of SRR9220193.asm1 (Gibbons-Lab/2021_microbiome_course_data), a genome-scale metabolic model of an organism or community that the file does not name: 11 reactions and 14 genes.
The model file names no subsystems; reactions are grouped by the subsystem or pathway that their identifiers have in BiGG, VMH, KEGG or MetaCyc, so a group may be only a fragment of its pathway.

reaction | equation | compartment | EC | gene rule | PMID
D-serine dehydrogenase | Nicotinamide adenine dinucleotide phosphate + D-Serine ⇌ 2-Aminomalonate semialdehyde + H+ + Nicotinamide adenine dinucleotide phosphate - reduced | cytosol | - | k141_181_8 or k141_182_66 | -
L-serine dehydrogenase | Nicotinamide adenine dinucleotide phosphate + L-Serine ⇌ 2-Aminomalonate semialdehyde + H+ + Nicotinamide adenine dinucleotide phosphate - reduced | cytosol | 1.1.1.276 | k141_181_8 or k141_182_66 | -
Glycerate kinase | ATP + (R)-Glycerate → D-Glycerate 2-phosphate + ADP + H+ | cytosol | 2.7.1.165, 2.7.1.31 | k141_118_3 | -
Phosphoglycerate dehydrogenase | 3-Phospho-D-glycerate + Nicotinamide adenine dinucleotide → 3-Phosphohydroxypyruvate + H+ + Nicotinamide adenine dinucleotide - reduced | cytosol | 1.1.1.95 | k141_54_8 | -
Phosphoserine transaminase | 3-Phosphohydroxypyruvate + L-Glutamate → 2-Oxoglutarate + O-Phospho-L-serine | cytosol | 2.6.1.52 | - | -
Phosphoserine phosphatase (L-serine) | H2O + O-Phospho-L-serine → Phosphate + L-Serine | cytosol | 3.1.3.3 | k141_134_2 or k141_166_5 or k141_75_34 | -
Glycine hydroxymethyltransferase, reversible | L-Serine + 5,6,7,8-Tetrahydrofolate ⇌ Glycine + H2O + 5,10-Methylenetetrahydrofolate | cytosol | 2.1.2.1 | k141_106_19 | -
Glycine C-acetyltransferase | Acetyl-CoA + Glycine ⇌ L-2-Amino-3-oxobutanoate + Coenzyme A | cytosol | 2.3.1.29, 2.3.1.37 | k141_38_2 | -
L-serine deaminase | L-Serine → Ammonium + Pyruvate | cytosol | 4.3.1.15, 4.3.1.17, 4.3.1.19 | k141_111_32 or k141_62_29 or (k141_111_31 and k141_111_32) | -
D-serine deaminase | D-Serine → Ammonium + Pyruvate | cytosol | 4.3.1.18 | k141_62_29 | -
L-threonine dehydrogenase | Nicotinamide adenine dinucleotide + L-Threonine → L-2-Amino-3-oxobutanoate + H+ + Nicotinamide adenine dinucleotide - reduced | cytosol | 1.1.1.103 | k141_38_1 or k141_49_130 | -

Genes: k141_181_8, k141_182_66, k141_106_19, k141_38_2, k141_118_3, k141_54_8, k141_134_2, k141_166_5, k141_75_34, k141_62_29, k141_111_32, k141_111_31, k141_38_1, k141_49_130

Subsystem: Glycine and Serine Metabolism